One subsystem of UTI89 (PaulineGHG/aucomana), a genome-scale metabolic model of an organism or community that the file does not name: 3 reactions and 1 gene.

- an electron-transfer quinone + L-proline -> (S)-1-pyrroline-5-carboxylate + an electron-transfer quinol + H+ in the cytosol. RXN-14903, encoded by UTI89_C1077.
- (S)-1-pyrroline-5-carboxylate + H+ + H2O <-> L-glutamate-5-semialdehyde in the cytosol. L-glutamate 5-semialdehyde dehydratase (spontaneous), no gene assigned.
- L-glutamate-5-semialdehyde + H2O + NAD+ -> L-glutamate + NADH + 2 H+ in the cytosol. delta-1-pyrroline-5-carboxylate dehydrogenase, encoded by UTI89_C1077.

Subsystem: L-proline degradation I